Pathway: Chloroalkane and chloroalkene degradation - Corynebacterium pseudotuberculosis 267
KEGG pathway cor00625
Organism: Corynebacterium pseudotuberculosis 267 (Prokaryotes > Bacteria > Actinomycetota > Corynebacterium)
The steps and any description are KEGG's general ones. This genome's genes are matched to them by orthology.
Class: Metabolism > Xenobiotics biodegradation and metabolism

Reactions:
- trans-3-Chloro-2-propene-1-ol => trans-3-Chloroallyl aldehyde. trans-3-Chloro-2-propene-1-ol + NAD+ <=> trans-3-Chloroallyl aldehyde + NADH + H+ (R05233, EC 1.1.1.1). Catalysed by alcohol dehydrogenase, propanol-preferring: adhA (Cp267_1963).
- cis-3-Chloro-2-propene-1-ol => cis-3-Chloroallyl aldehyde. cis-3-Chloro-2-propene-1-ol + NAD+ <=> cis-3-Chloroallyl aldehyde + NADH + H+ (R05234, EC 1.1.1.1). Catalysed by alcohol dehydrogenase, propanol-preferring: adhA.
